One subsystem of C_beijerinckii_13821 (DriesClose/Validation-PaRMMoSaHN), a genome-scale metabolic model of an organism or community that the file does not name: 3 reactions and 2 genes.

reaction | equation | compartment | EC | gene rule | PMID
ATP:D-fructose 6-phosphotransferase | ATP + D-Fructose => H+ + ADP + D-fructose-6-phosphate | cytosol | 2.7.1.4 | EGBHEG_06255 or EGBHEG_12540 | -
ATP:D-fructose 6-phosphotransferase | ATP + D-Fructose => H+ + ADP + 6-O-phosphonato-beta-D-fructofuranose | cytosol | 2.7.1.4 | EGBHEG_06255 or EGBHEG_12540 | -
ATP:D-fructose 6-phosphotransferase | ATP + FRUCTOSE => H+ + ADP + 6-O-phosphonato-beta-D-fructofuranose | cytosol | 2.7.1.4 | EGBHEG_06255 or EGBHEG_12540 | -

Subsystem: sucrose degradation I (sucrose phosphotransferase)